A KEGG organism pathway
Organism: Elioraea tepida (Prokaryotes > Bacteria > Alphaproteobacteria > Elioraea) (part 1 of 3)
Derived from the reference map by orthology, which does not show that the pathway is active here.

Reaction sequence 1:
(1) Pyruvate <=> (S)-2-Acetolactate. (S)-2-Acetolactate + CO2 <=> 2 Pyruvate (R00226, EC 2.2.1.6). Catalysed by acetolactate synthase I/II/III large subunit: KO353_01115, KO353_09605, KO353_13865, KO353_14460; acetolactate synthase I/III small subunit: ilvN (KO353_13870).
(2) (S)-2-Acetolactate <=> 3-Hydroxy-3-methyl-2-oxobutanoic acid (R05071, EC 1.1.1.86). Catalysed by ketol-acid reductoisomerase: ilvC (KO353_13875).
(3) 3-Hydroxy-3-methyl-2-oxobutanoic acid <=> (R)-2,3-Dihydroxy-3-methylbutanoate. (R)-2,3-Dihydroxy-3-methylbutanoate + NADP+ <=> 3-Hydroxy-3-methyl-2-oxobutanoic acid + NADPH + H+ (R04440, EC 1.1.1.86). Catalysed by ketol-acid reductoisomerase: ilvC.
- Alternative to steps 2-3: (S)-2-Acetolactate => (R)-2,3-Dihydroxy-3-methylbutanoate. (R)-2,3-Dihydroxy-3-methylbutanoate + NADP+ <=> (S)-2-Acetolactate + NADPH + H+ (R04439, EC 1.1.1.86). Catalysed by ketol-acid reductoisomerase: ilvC.
(4) (R)-2,3-Dihydroxy-3-methylbutanoate <=> 3-Methyl-2-oxobutanoic acid. (R)-2,3-Dihydroxy-3-methylbutanoate <=> 3-Methyl-2-oxobutanoic acid + H2O (R04441, EC 4.2.1.9). Catalysed by dihydroxy-acid dehydratase: ilvD (KO353_01205).
(5) 3-Methyl-2-oxobutanoic acid <=> L-Valine. L-Valine + 2-Oxoglutarate <=> 3-Methyl-2-oxobutanoic acid + L-Glutamate (R01214, EC 2.6.1.42). Catalysed by branched-chain amino acid aminotransferase: KO353_06560.
(6) New starting compound: 2-Oxobutanoate <=> (S)-2-Aceto-2-hydroxybutanoate. Pyruvate + 2-Oxobutanoate <=> (S)-2-Aceto-2-hydroxybutanoate + CO2 (R08648, EC 2.2.1.6). Catalysed by acetolactate synthase I/II/III large subunit: KO353_01115, KO353_09605, KO353_13865, KO353_14460; acetolactate synthase I/III small subunit: ilvN.
(7) (S)-2-Aceto-2-hydroxybutanoate <=> (R)-3-Hydroxy-3-methyl-2-oxopentanoate (R05069, EC 1.1.1.86). Catalysed by ketol-acid reductoisomerase: ilvC.
(8) (R)-3-Hydroxy-3-methyl-2-oxopentanoate <=> (R)-2,3-Dihydroxy-3-methylpentanoate. (R)-2,3-Dihydroxy-3-methylpentanoate + NADP+ <=> (R)-3-Hydroxy-3-methyl-2-oxopentanoate + NADPH + H+ (R05068, EC 1.1.1.86). Catalysed by ketol-acid reductoisomerase: ilvC.
(9) (R)-2,3-Dihydroxy-3-methylpentanoate <=> (S)-3-Methyl-2-oxopentanoic acid. (R)-2,3-Dihydroxy-3-methylpentanoate <=> (S)-3-Methyl-2-oxopentanoic acid + H2O (R05070, EC 4.2.1.9). Catalysed by dihydroxy-acid dehydratase: ilvD.
(10) (S)-3-Methyl-2-oxopentanoic acid <=> L-Isoleucine. L-Isoleucine + 2-Oxoglutarate <=> (S)-3-Methyl-2-oxopentanoic acid + L-Glutamate (R02199, EC 2.6.1.42). Catalysed by branched-chain amino acid aminotransferase: KO353_06560.

Reaction sequence 2:
(1) 5-Phospho-alpha-D-ribose 1-diphosphate <=> 1-(5-Phospho-D-ribosyl)-ATP. 1-(5-Phospho-D-ribosyl)-ATP + Diphosphate <=> ATP + 5-Phospho-alpha-D-ribose 1-diphosphate (R01071, EC 2.4.2.17). Catalysed by ATP phosphoribosyltransferase: KO353_12965; ATP phosphoribosyltransferase regulatory subunit: KO353_03705.
(2) 1-(5-Phospho-D-ribosyl)-ATP <=> Phosphoribosyl-AMP. 1-(5-Phospho-D-ribosyl)-ATP + H2O <=> Phosphoribosyl-AMP + Diphosphate (R04035, EC 3.6.1.31). Catalysed by phosphoribosyl-ATP pyrophosphohydrolase: KO353_07935.
(3) Phosphoribosyl-AMP <=> 5-(5-Phospho-D-ribosylaminoformimino)-1-(5-phosphoribosyl)-imidazole-4-carboxamide. Phosphoribosyl-AMP + H2O <=> 5-(5-Phospho-D-ribosylaminoformimino)-1-(5-phosphoribosyl)-imidazole-4-carboxamide (R04037, EC 3.5.4.19). Catalysed by phosphoribosyl-AMP cyclohydrolase: hisI (KO353_15490).
(4) 5-(5-Phospho-D-ribosylaminoformimino)-1-(5-phosphoribosyl)-imidazole-4-carboxamide <=> N-(5'-Phospho-D-1'-ribulosylformimino)-5-amino-1-(5''-phospho-D-ribosyl)-4-imidazolecarboxamide (R04640, EC 5.3.1.16). Catalysed by phosphoribosylformimino-5-aminoimidazole carboxamide ribotide isomerase: hisA (KO353_07925).
(5) N-(5'-Phospho-D-1'-ribulosylformimino)-5-amino-1-(5''-phospho-D-ribosyl)-4-imidazolecarboxamide <=> D-erythro-1-(Imidazol-4-yl)glycerol 3-phosphate. N-(5'-Phospho-D-1'-ribulosylformimino)-5-amino-1-(5''-phospho-D-ribosyl)-4-imidazolecarboxamide + L-Glutamine <=> D-erythro-1-(Imidazol-4-yl)glycerol 3-phosphate + 1-(5'-Phosphoribosyl)-5-amino-4-imidazolecarboxamide + L-Glutamate (R04558, EC 4.3.2.10). Catalysed by imidazole glycerol-phosphate synthase subunit HisF: hisF (KO353_07930); imidazole glycerol-phosphate synthase subunit HisH: hisH (KO353_07915).
(6) D-erythro-1-(Imidazol-4-yl)glycerol 3-phosphate <=> 3-(Imidazol-4-yl)-2-oxopropyl phosphate. D-erythro-1-(Imidazol-4-yl)glycerol 3-phosphate <=> 3-(Imidazol-4-yl)-2-oxopropyl phosphate + H2O (R03457, EC 4.2.1.19). Catalysed by imidazoleglycerol-phosphate dehydratase: hisB (KO353_07905).
(7) 3-(Imidazol-4-yl)-2-oxopropyl phosphate <=> L-Histidinol phosphate. L-Histidinol phosphate + 2-Oxoglutarate <=> 3-(Imidazol-4-yl)-2-oxopropyl phosphate + L-Glutamate (R03243, EC 2.6.1.9). Catalysed by histidinol-phosphate aminotransferase: KO353_10385.
(8) L-Histidinol phosphate <=> L-Histidinol. L-Histidinol phosphate + H2O <=> L-Histidinol + Orthophosphate (R03013, EC 3.1.3.15). Catalysed by histidinol-phosphatase: KO353_08620.
(9) L-Histidinol <=> L-Histidinal. L-Histidinol + NAD+ <=> L-Histidinal + NADH + H+ (R03012, EC 1.1.1.23). Catalysed by histidinol dehydrogenase: hisD (KO353_12970).
(10) L-Histidinal <=> L-Histidine. L-Histidinal + H2O + NAD+ <=> L-Histidine + NADH + H+ (R01163, EC 1.1.1.23). Catalysed by histidinol dehydrogenase: hisD.

Reaction sequence 3:
(1) D-Glyceraldehyde 3-phosphate + Pyruvate <=> 1-Deoxy-D-xylulose 5-phosphate. Pyruvate + D-Glyceraldehyde 3-phosphate <=> 1-Deoxy-D-xylulose 5-phosphate + CO2 (R05636, EC 2.2.1.7). Catalysed by 1-deoxy-D-xylulose-5-phosphate synthase: dxs (KO353_14695).
(2) 1-Deoxy-D-xylulose 5-phosphate <=> 2-C-Methyl-D-erythritol 4-phosphate. 2-C-Methyl-D-erythritol 4-phosphate + NADP+ <=> 1-Deoxy-D-xylulose 5-phosphate + NADPH + H+ (R05688, EC 1.1.1.267). Catalysed by 1-deoxy-D-xylulose-5-phosphate reductoisomerase: dxr (KO353_15755).
(3) 2-C-Methyl-D-erythritol 4-phosphate <=> 4-(Cytidine 5'-diphospho)-2-C-methyl-D-erythritol. 2-C-Methyl-D-erythritol 4-phosphate + CTP <=> 4-(Cytidine 5'-diphospho)-2-C-methyl-D-erythritol + Diphosphate (R05633, EC 2.7.7.60). Catalysed by 2-C-methyl-D-erythritol 4-phosphate cytidylyltransferase / 2-C-methyl-D-erythritol 2,4-cyclodiphosphate synthase: KO353_01350.
(4) 4-(Cytidine 5'-diphospho)-2-C-methyl-D-erythritol <=> 2-Phospho-4-(cytidine 5'-diphospho)-2-C-methyl-D-erythritol. 4-(Cytidine 5'-diphospho)-2-C-methyl-D-erythritol + ATP <=> 2-Phospho-4-(cytidine 5'-diphospho)-2-C-methyl-D-erythritol + ADP (R05634, EC 2.7.1.148). Catalysed by 4-diphosphocytidyl-2-C-methyl-D-erythritol kinase: KO353_00195.
(5) 2-Phospho-4-(cytidine 5'-diphospho)-2-C-methyl-D-erythritol <=> 2-C-Methyl-D-erythritol 2,4-cyclodiphosphate. 2-Phospho-4-(cytidine 5'-diphospho)-2-C-methyl-D-erythritol <=> 2-C-Methyl-D-erythritol 2,4-cyclodiphosphate + CMP (R05637, EC 4.6.1.12). Catalysed by 2-C-methyl-D-erythritol 4-phosphate cytidylyltransferase / 2-C-methyl-D-erythritol 2,4-cyclodiphosphate synthase: KO353_01350.
(6) 2-C-Methyl-D-erythritol 2,4-cyclodiphosphate <=> 1-Hydroxy-2-methyl-2-butenyl 4-diphosphate. 2-C-Methyl-D-erythritol 2,4-cyclodiphosphate + 2 Reduced ferredoxin <=> 1-Hydroxy-2-methyl-2-butenyl 4-diphosphate + H2O + 2 Oxidized ferredoxin (R08689, EC 1.17.7.1). Catalysed by (E)-4-hydroxy-3-methylbut-2-enyl-diphosphate synthase: ispG (KO353_04635). Alternatively: 1-Hydroxy-2-methyl-2-butenyl 4-diphosphate + H2O + Oxidized flavodoxin <=> 2-C-Methyl-D-erythritol 2,4-cyclodiphosphate + Reduced flavodoxin (R10859, EC 1.17.7.3). Catalysed by (E)-4-hydroxy-3-methylbut-2-enyl-diphosphate synthase: ispG.
(7) 1-Hydroxy-2-methyl-2-butenyl 4-diphosphate <=> Isopentenyl diphosphate. 1-Hydroxy-2-methyl-2-butenyl 4-diphosphate + 2 Reduced ferredoxin + 2 H+ <=> Isopentenyl diphosphate + 2 Oxidized ferredoxin + H2O (R05884, EC 1.17.7.4). Catalysed by 4-hydroxy-3-methylbut-2-en-1-yl diphosphate reductase: ispH (KO353_00065).
(8) Isopentenyl diphosphate <=> Dimethylallyl diphosphate (R01123, EC 5.3.3.2). Catalysed by isopentenyl-diphosphate Delta-isomerase: idi (KO353_03140).

Reaction sequence 4:
(1) Chorismate <=> Anthranilate. Chorismate + Ammonia <=> Anthranilate + Pyruvate + H2O (R00985, EC 4.1.3.27). Catalysed by anthranilate synthase component I: trpE (KO353_00740); anthranilate synthase component II: KO353_00820. Alternatively: Chorismate + L-Glutamine <=> Anthranilate + Pyruvate + L-Glutamate (R00986, EC 4.1.3.27). Catalysed by anthranilate synthase component I: trpE; anthranilate synthase component II: KO353_00820.
(2) Anthranilate <=> N-(5-Phospho-D-ribosyl)anthranilate. N-(5-Phospho-D-ribosyl)anthranilate + Diphosphate <=> Anthranilate + 5-Phospho-alpha-D-ribose 1-diphosphate (R01073, EC 2.4.2.18). Catalysed by anthranilate phosphoribosyltransferase: trpD (KO353_00825).
(3) N-(5-Phospho-D-ribosyl)anthranilate <=> 1-(2-Carboxyphenylamino)-1-deoxy-D-ribulose 5-phosphate (R03509, EC 5.3.1.24). Catalysed by phosphoribosylanthranilate isomerase: KO353_05890.
(4) 1-(2-Carboxyphenylamino)-1-deoxy-D-ribulose 5-phosphate <=> Indoleglycerol phosphate. 1-(2-Carboxyphenylamino)-1-deoxy-D-ribulose 5-phosphate <=> Indoleglycerol phosphate + CO2 + H2O (R03508, EC 4.1.1.48). Catalysed by indole-3-glycerol phosphate synthase: trpC (KO353_00830).
(5) Indoleglycerol phosphate <=> L-Tryptophan. L-Serine + Indoleglycerol phosphate <=> L-Tryptophan + D-Glyceraldehyde 3-phosphate + H2O (R02722, EC 4.2.1.20). Catalysed by tryptophan synthase alpha chain: trpA (KO353_05900); tryptophan synthase beta chain: trpB (KO353_05895).

Reaction sequence 5:
(1) L-Aspartate <=> 4-Phospho-L-aspartate. ATP + L-Aspartate <=> ADP + 4-Phospho-L-aspartate (R00480, EC 2.7.2.4). Catalysed by aspartate kinase: KO353_04655.
(2) 4-Phospho-L-aspartate <=> L-Aspartate 4-semialdehyde. L-Aspartate 4-semialdehyde + Orthophosphate + NADP+ <=> 4-Phospho-L-aspartate + NADPH + H+ (R02291, EC 1.2.1.11). Catalysed by aspartate-semialdehyde dehydrogenase: KO353_06780.
(3) L-Aspartate 4-semialdehyde <=> L-Homoserine. L-Homoserine + NAD+ <=> L-Aspartate 4-semialdehyde + NADH + H+ (R01773, EC 1.1.1.3). Catalysed by homoserine dehydrogenase: KO353_00530. Alternatively: L-Homoserine + NADP+ <=> L-Aspartate 4-semialdehyde + NADPH + H+ (R01775, EC 1.1.1.3). Catalysed by homoserine dehydrogenase: KO353_00530.
(4) L-Homoserine <=> O-Phospho-L-homoserine. ATP + L-Homoserine <=> ADP + O-Phospho-L-homoserine (R01771, EC 2.7.1.39). Catalysed by homoserine kinase type II: KO353_00060.
(5) O-Phospho-L-homoserine <=> L-Threonine. O-Phospho-L-homoserine + H2O <=> L-Threonine + Orthophosphate (R01466, EC 4.2.3.1). Catalysed by threonine synthase: KO353_06105.

Reaction sequence 6 (genes listed for only part of it):
(1) Geranylgeranyl diphosphate <=> Prephytoene diphosphate. 2 Geranylgeranyl diphosphate <=> Diphosphate + Prephytoene diphosphate (R02065, EC 2.5.1.32). Catalysed by 15-cis-phytoene synthase: KO353_01490, KO353_03120.
(2) Prephytoene diphosphate <=> 15-cis-Phytoene. Prephytoene diphosphate <=> Diphosphate + 15-cis-Phytoene (R04218, EC 2.5.1.32). Catalysed by 15-cis-phytoene synthase: KO353_01490, KO353_03120.
(3) 15-cis-Phytoene <=> 15,9'-dicis-Phytofluene. Reaction R09653. No gene is listed for this step.
(4) 15,9'-dicis-Phytofluene <=> 9,15,9'-tricis-zeta-Carotene. Reaction R09654. No gene is listed for this step.
(5) 9,15,9'-tricis-zeta-Carotene <=> 9,9'-dicis-zeta-Carotene. Reaction R09655. No gene is listed for this step.
(6) 9,9'-dicis-zeta-Carotene <=> 7,9,9'-tricis-Neurosporene. Reaction R09656. No gene is listed for this step.
(7) 7,9,9'-tricis-Neurosporene <=> 7,9,7',9'-tetracis-Lycopene. Reaction R09658. No gene is listed for this step.
(8) 7,9,7',9'-tetracis-Lycopene <=> Lycopene. Reaction R07512. No gene is listed for this step.
(9) From the product of step 2: 15-cis-Phytoene <=> all-trans-Phytofluene. 15-cis-Phytoene + Acceptor <=> all-trans-Phytofluene + Reduced acceptor (R09692, EC 1.3.99.28, 1.3.99.29, 1.3.99.31). Catalysed by phytoene desaturase: KO353_03125.
(10) all-trans-Phytofluene <=> all-trans-zeta-Carotene. all-trans-Phytofluene + Acceptor <=> all-trans-zeta-Carotene + Reduced acceptor (R04787, EC 1.3.99.28, 1.3.99.29, 1.3.99.31). Catalysed by phytoene desaturase: KO353_03125.
(11) all-trans-zeta-Carotene <=> all-trans-Neurosporene. all-trans-zeta-Carotene + Reduced acceptor + Oxygen <=> all-trans-Neurosporene + 2 H2O + Acceptor (R04798, EC 1.3.99.26, 1.3.99.28, 1.3.99.31). Catalysed by phytoene desaturase: KO353_03125.
(12) all-trans-Neurosporene <=> Lycopene. all-trans-Neurosporene + Reduced acceptor + Oxygen <=> Lycopene + Acceptor + 2 H2O (R04800, EC 1.3.99.26, 1.3.99.31). Catalysed by phytoene desaturase: KO353_03125.

Reaction sequence 7:
(1) Lycopene <=> 1-Hydroxy-1,2-dihydrolycopene. Lycopene + H2O <=> 1-Hydroxy-1,2-dihydrolycopene (R07519, EC 4.2.1.131). Catalysed by carotenoid 1,2-hydratase: KO353_03100.
(2) 1-Hydroxy-1,2-dihydrolycopene <=> 3,4-Dehydrorhodopin. 1-Hydroxy-1,2-dihydrolycopene + Acceptor <=> 3,4-Dehydrorhodopin + Reduced acceptor (R07520, EC 1.3.99.27). Catalysed by 1-hydroxycarotenoid 3,4-desaturase: crtI (KO353_03095).
(3) 3,4-Dehydrorhodopin <=> Anhydrorhodovibrin. 3,4-Dehydrorhodopin + S-Adenosyl-L-methionine <=> Anhydrorhodovibrin + S-Adenosyl-L-homocysteine (R07521, EC 2.1.1.210). Catalysed by demethylspheroidene O-methyltransferase: KO353_03085.
(4) Anhydrorhodovibrin <=> Rhodovibrin. Anhydrorhodovibrin + H2O <=> Rhodovibrin (R07522, EC 4.2.1.131). Catalysed by carotenoid 1,2-hydratase: KO353_03100.
(5) Rhodovibrin <=> Hydroxyspirilloxanthin (R07523, EC 1.3.99.27). Catalysed by 1-hydroxycarotenoid 3,4-desaturase: crtI.
(6) Hydroxyspirilloxanthin <=> Spirilloxanthin. Hydroxyspirilloxanthin + S-Adenosyl-L-methionine <=> Spirilloxanthin + S-Adenosyl-L-homocysteine (R07524, EC 2.1.1.210). Catalysed by demethylspheroidene O-methyltransferase: KO353_03085.

Reaction sequence 8:
(1) 3-Methyl-2-oxobutanoic acid + Acetyl-CoA <=> alpha-Isopropylmalate. alpha-Isopropylmalate + CoA <=> Acetyl-CoA + 3-Methyl-2-oxobutanoic acid + H2O (R01213, EC 2.3.3.13). Catalysed by 2-isopropylmalate synthase: cimA (KO353_12460), KO353_13895.
(2) alpha-Isopropylmalate <=> (2R,3S)-3-Isopropylmalate. alpha-Isopropylmalate <=> 2-Isopropylmaleate + H2O (R03968, EC 4.2.1.33). Catalysed by 3-isopropylmalate/(R)-2-methylmalate dehydratase large subunit: leuC (KO353_04495), leuC (KO353_07310); 3-isopropylmalate/(R)-2-methylmalate dehydratase small subunit: leuD (KO353_04490), leuD (KO353_07305). Then: (2R,3S)-3-Isopropylmalate <=> 2-Isopropylmaleate + H2O (R04001, EC 4.2.1.33). Catalysed by 3-isopropylmalate/(R)-2-methylmalate dehydratase large subunit: leuC; 3-isopropylmalate/(R)-2-methylmalate dehydratase small subunit: leuD.
(3) (2R,3S)-3-Isopropylmalate => 4-Methyl-2-oxopentanoate. (2R,3S)-3-Isopropylmalate + NAD+ <=> (2S)-2-Isopropyl-3-oxosuccinate + NADH + H+ (R04426, EC 1.1.1.85). Catalysed by 3-isopropylmalate dehydrogenase: leuB (KO353_04485). Then: 4-Methyl-2-oxopentanoate + CO2 <=> (2S)-2-Isopropyl-3-oxosuccinate (R01652). Non-enzymatic.

Reaction sequence 9:
(1) Dimethylallyl diphosphate + Isopentenyl diphosphate <=> Geranyl diphosphate. Dimethylallyl diphosphate + Isopentenyl diphosphate <=> Diphosphate + Geranyl diphosphate (R01658, EC 2.5.1.1). Catalysed by farnesyl diphosphate synthase: KO353_14700; geranylgeranyl diphosphate synthase, type II: KO353_03090.
(2) Geranyl diphosphate + Isopentenyl diphosphate <=> trans,trans-Farnesyl diphosphate. Geranyl diphosphate + Isopentenyl diphosphate <=> Diphosphate + trans,trans-Farnesyl diphosphate (R02003, EC 2.5.1.10). Catalysed by farnesyl diphosphate synthase: KO353_14700; geranylgeranyl diphosphate synthase, type II: KO353_03090.
(3) trans,trans-Farnesyl diphosphate + Isopentenyl diphosphate <=> Geranylgeranyl diphosphate. trans,trans-Farnesyl diphosphate + Isopentenyl diphosphate <=> Diphosphate + Geranylgeranyl diphosphate (R02061, EC 2.5.1.29). Catalysed by geranylgeranyl diphosphate synthase, type II: KO353_03090.

Reaction sequence 10:
(1) L-Serine <=> O-Acetyl-L-serine. L-Serine + Acetyl-CoA <=> O-Acetyl-L-serine + CoA (R00586, EC 2.3.1.30). Catalysed by serine O-acetyltransferase: cysE (KO353_10100).
(2) O-Acetyl-L-serine + Hydrogen sulfide <=> L-Cysteine. O-Acetyl-L-serine + Hydrogen sulfide <=> L-Cysteine + Acetate (R00897, EC 2.5.1.47). Catalysed by cysteine synthase: KO353_11805, cysK (KO353_12350).

Reaction sequence 11 (genes listed for only part of it):
(1) GTP <=> 2,5-Diamino-6-(5-phospho-D-ribosylamino)pyrimidin-4(3H)-one. GTP + 4 H2O <=> Formate + 2,5-Diamino-6-(5-phospho-D-ribosylamino)pyrimidin-4(3H)-one + 2 Orthophosphate (R00425, EC 3.5.4.25). Catalysed by GTP cyclohydrolase II: ribA (KO353_07495); 3,4-dihydroxy 2-butanone 4-phosphate synthase / GTP cyclohydrolase II: ribB (KO353_02180).
(2) 2,5-Diamino-6-(5-phospho-D-ribosylamino)pyrimidin-4(3H)-one <=> 5-Amino-6-(5'-phosphoribosylamino)uracil. 2,5-Diamino-6-(5-phospho-D-ribosylamino)pyrimidin-4(3H)-one + H2O <=> 5-Amino-6-(5'-phosphoribosylamino)uracil + Ammonia (R03459, EC 3.5.4.26). Catalysed by diaminohydroxyphosphoribosylaminopyrimidine deaminase / 5-amino-6-(5-phosphoribosylamino)uracil reductase: ribD (KO353_02190).
(3) 5-Amino-6-(5'-phosphoribosylamino)uracil <=> 5-Amino-6-(5'-phospho-D-ribitylamino)uracil. 5-Amino-6-(5'-phospho-D-ribitylamino)uracil + NADP+ <=> 5-Amino-6-(5'-phosphoribosylamino)uracil + NADPH + H+ (R03458, EC 1.1.1.193). Catalysed by diaminohydroxyphosphoribosylaminopyrimidine deaminase / 5-amino-6-(5-phosphoribosylamino)uracil reductase: ribD.
(4) 5-Amino-6-(5'-phospho-D-ribitylamino)uracil <=> 5-Amino-6-(1-D-ribitylamino)uracil. Reaction R07280. No gene is listed for this step.
(5) New starting compound: D-Ribulose 5-phosphate <=> L-3,4-Dihydroxybutan-2-one 4-phosphate. D-Ribulose 5-phosphate <=> L-3,4-Dihydroxybutan-2-one 4-phosphate + Formate (R07281, EC 4.1.99.12). Catalysed by 3,4-dihydroxy 2-butanone 4-phosphate synthase / GTP cyclohydrolase II: ribB.
(6) 5-Amino-6-(1-D-ribitylamino)uracil + L-3,4-Dihydroxybutan-2-one 4-phosphate <=> 6,7-Dimethyl-8-(D-ribityl)lumazine. 5-Amino-6-(1-D-ribitylamino)uracil + L-3,4-Dihydroxybutan-2-one 4-phosphate <=> 6,7-Dimethyl-8-(D-ribityl)lumazine + 2 H2O + Orthophosphate (R04457, EC 2.5.1.78). Catalysed by 6,7-dimethyl-8-ribityllumazine synthase: ribH (KO353_02175).
(7) 6,7-Dimethyl-8-(D-ribityl)lumazine <=> Riboflavin. 2 6,7-Dimethyl-8-(D-ribityl)lumazine <=> Riboflavin + 5-Amino-6-(1-D-ribitylamino)uracil (R00066, EC 2.5.1.9). Catalysed by riboflavin synthase: KO353_02185.
(8) Riboflavin <=> FMN. ATP + Riboflavin <=> ADP + FMN (R00549, EC 2.7.1.26). Catalysed by riboflavin kinase / FMN adenylyltransferase: KO353_08300.
(9) FMN <=> FAD. ATP + FMN <=> Diphosphate + FAD (R00161, EC 2.7.7.2). Catalysed by riboflavin kinase / FMN adenylyltransferase: KO353_08300.

Reaction sequence 12 (genes listed for only part of it):
(1) L-Glutamate <=> L-Glutamyl-tRNA(Glu). tRNA(Glu) + L-Glutamate + ATP <=> L-Glutamyl-tRNA(Glu) + Diphosphate + AMP (R05578, EC 6.1.1.17). Catalysed by glutamyl-tRNA synthetase: KO353_12450, KO353_13465.
(2) L-Glutamyl-tRNA(Glu) <=> (S)-4-Amino-5-oxopentanoate. Reaction R04109. No gene is listed for this step.
(3) (S)-4-Amino-5-oxopentanoate <=> 5-Aminolevulinate. 5-Aminolevulinate <=> (S)-4-Amino-5-oxopentanoate (R02272, EC 5.4.3.8). Catalysed by glutamate-1-semialdehyde 2,1-aminomutase: KO353_16115.
(4) 5-Aminolevulinate <=> Porphobilinogen. 2 5-Aminolevulinate <=> Porphobilinogen + 2 H2O (R00036, EC 4.2.1.24). Catalysed by porphobilinogen synthase: hemB (KO353_02220).
(5) Porphobilinogen <=> Hydroxymethylbilane. 4 Porphobilinogen + H2O <=> Hydroxymethylbilane + 4 Ammonia (R00084, EC 2.5.1.61). Catalysed by hydroxymethylbilane synthase: hemC (KO353_02760), hemC (KO353_07670).
(6) Hydroxymethylbilane <=> Uroporphyrinogen III. Reaction R03165. No gene is listed for this step.
(7) Uroporphyrinogen III <=> Coproporphyrinogen III. Uroporphyrinogen III <=> Coproporphyrinogen III + 4 CO2 (R03197, EC 4.1.1.37). Catalysed by uroporphyrinogen decarboxylase: hemE (KO353_07745).
(8) Coproporphyrinogen III <=> Protoporphyrinogen IX. Coproporphyrinogen III + Oxygen <=> Protoporphyrinogen IX + 2 CO2 + 2 H2O (R03220, EC 1.3.3.3). Catalysed by coproporphyrinogen III oxidase: hemF (KO353_06610). Alternatively: Coproporphyrinogen III + 2 S-Adenosyl-L-methionine <=> Protoporphyrinogen IX + 2 CO2 + 2 L-Methionine + 2 5'-Deoxyadenosine (R06895, EC 1.3.98.3). Catalysed by oxygen-independent coproporphyrinogen III oxidase: hemN (KO353_03590).
(9) Protoporphyrinogen IX => Protoporphyrin. Protoporphyrinogen IX + 3 Acceptor <=> Protoporphyrin + 3 Reduced acceptor (R12605, EC 1.3.99.-). Catalysed by protoporphyrinogen IX oxidase: hemJ (KO353_07780).
(10) Protoporphyrin <=> Heme. Protoporphyrin + Fe2+ <=> Heme + 2 H+ (R00310, EC 4.98.1.1). Catalysed by protoporphyrin/coproporphyrin ferrochelatase: hemH (KO353_07775).

Reaction sequence 13 (genes listed for only part of it):
(1) L-Aspartate <=> 4-Phospho-L-aspartate. Reaction R00480 (KO353_04655), as in step 1 of reaction sequence 5.
(2) 4-Phospho-L-aspartate <=> L-Aspartate 4-semialdehyde. Reaction R02291 (KO353_06780), as in step 2 of reaction sequence 5.
(3) L-Aspartate 4-semialdehyde <=> (2S,4S)-4-Hydroxy-2,3,4,5-tetrahydrodipicolinate. L-Aspartate 4-semialdehyde + Pyruvate <=> (2S,4S)-4-Hydroxy-2,3,4,5-tetrahydrodipicolinate + H2O (R10147, EC 4.3.3.7). Catalysed by 4-hydroxy-tetrahydrodipicolinate synthase: dapA (KO353_02380), KO353_07155.
(4) (2S,4S)-4-Hydroxy-2,3,4,5-tetrahydrodipicolinate <=> 2,3,4,5-Tetrahydrodipicolinate. 2,3,4,5-Tetrahydrodipicolinate + NAD+ + H2O <=> (2S,4S)-4-Hydroxy-2,3,4,5-tetrahydrodipicolinate + NADH + H+ (R04198, EC 1.17.1.8). Catalysed by 4-hydroxy-tetrahydrodipicolinate reductase: dapB (KO353_08815). Alternatively: 2,3,4,5-Tetrahydrodipicolinate + NADP+ + H2O <=> (2S,4S)-4-Hydroxy-2,3,4,5-tetrahydrodipicolinate + NADPH + H+ (R04199, EC 1.17.1.8). Catalysed by 4-hydroxy-tetrahydrodipicolinate reductase: dapB.
(5) 2,3,4,5-Tetrahydrodipicolinate <=> LL-2,6-Diaminoheptanedioate. Reaction R07613. No gene is listed for this step.
(6) LL-2,6-Diaminoheptanedioate <=> meso-2,6-Diaminoheptanedioate (R02735, EC 5.1.1.7). Catalysed by diaminopimelate epimerase: dapF (KO353_14020).
(7) meso-2,6-Diaminoheptanedioate <=> L-Lysine. meso-2,6-Diaminoheptanedioate <=> L-Lysine + CO2 (R00451, EC 4.1.1.20). Catalysed by diaminopimelate decarboxylase: lysA (KO353_10410).

Reaction sequence 14 (genes listed for only part of it):
(1) Phosphoenolpyruvate + D-Erythrose 4-phosphate <=> 2-Dehydro-3-deoxy-D-arabino-heptonate 7-phosphate. Phosphoenolpyruvate + D-Erythrose 4-phosphate + H2O <=> 2-Dehydro-3-deoxy-D-arabino-heptonate 7-phosphate + Orthophosphate (R01826, EC 2.5.1.54). Catalysed by 3-deoxy-7-phosphoheptulonate synthase: KO353_12425.
(2) 2-Dehydro-3-deoxy-D-arabino-heptonate 7-phosphate <=> 3-Dehydroquinate. 2-Dehydro-3-deoxy-D-arabino-heptonate 7-phosphate <=> 3-Dehydroquinate + Orthophosphate (R03083, EC 4.2.3.4). Catalysed by 3-dehydroquinate synthase: aroB (KO353_03880).
(3) 3-Dehydroquinate <=> 3-Dehydroshikimate. 3-Dehydroquinate <=> 3-Dehydroshikimate + H2O (R03084, EC 4.2.1.10). Catalysed by 3-dehydroquinate dehydratase II: aroQ (KO353_09995).
(4) 3-Dehydroshikimate <=> Shikimate. Shikimate + NADP+ <=> 3-Dehydroshikimate + NADPH + H+ (R02413, EC 1.1.1.25). Catalysed by shikimate dehydrogenase: KO353_07740.
(5) Shikimate <=> Shikimate 3-phosphate. Reaction R02412. No gene is listed for this step.
(6) Shikimate 3-phosphate <=> 5-O-(1-Carboxyvinyl)-3-phosphoshikimate. Phosphoenolpyruvate + Shikimate 3-phosphate <=> Orthophosphate + 5-O-(1-Carboxyvinyl)-3-phosphoshikimate (R03460, EC 2.5.1.19). Catalysed by 3-phosphoshikimate 1-carboxyvinyltransferase: aroA (KO353_08370).
(7) 5-O-(1-Carboxyvinyl)-3-phosphoshikimate <=> Chorismate. 5-O-(1-Carboxyvinyl)-3-phosphoshikimate <=> Chorismate + Orthophosphate (R01714, EC 4.2.3.5). Catalysed by chorismate synthase: aroC (KO353_14670).

Reaction sequence 15 (genes listed for only part of it):
(1) Chorismate <=> 4-Hydroxybenzoate. Reaction R01302. No gene is listed for this step.
(2) 4-Hydroxybenzoate + all-trans-Polyprenyl diphosphate <=> 4-Hydroxy-3-polyprenylbenzoate. all-trans-Polyprenyl diphosphate + 4-Hydroxybenzoate <=> 4-Hydroxy-3-polyprenylbenzoate + Diphosphate (R05000, EC 2.5.1.39). Catalysed by 4-hydroxybenzoate polyprenyltransferase: ubiA (KO353_14640).
(3) 4-Hydroxy-3-polyprenylbenzoate <=> 2-Polyprenylphenol. Reaction R04985. No gene is listed for this step.
(4) 2-Polyprenylphenol <=> 2-Polyprenyl-6-hydroxyphenol. Reaction R08768. No gene is listed for this step.
(5) 2-Polyprenyl-6-hydroxyphenol <=> 2-Polyprenyl-6-methoxyphenol. 2-Polyprenyl-6-hydroxyphenol + S-Adenosyl-L-methionine <=> 2-Polyprenyl-6-methoxyphenol + S-Adenosyl-L-homocysteine (R08769, EC 2.1.1.222). Catalysed by 2-polyprenyl-6-hydroxyphenyl methylase / 3-demethylubiquinone-9 3-methyltransferase: ubiG (KO353_04660).
(6) 2-Polyprenyl-6-methoxyphenol <=> 2-Methoxy-6-all-trans-polyprenyl-1,4-benzoquinol. 2-Polyprenyl-6-methoxyphenol + Oxygen <=> 2-Methoxy-6-all-trans-polyprenyl-1,4-benzoquinol + H2O (R12658, EC 1.14.13.-). Catalysed by 2-octaprenyl-6-methoxyphenol hydroxylase: KO353_07530.

Name of this pathway: Biosynthesis of secondary metabolites - Elioraea tepida
KEGG pathway elio01110
Class: Pathway map
